Cardiolipin Biosynthesis CL(18:0/20:2(11Z,14Z)/20:2(11Z,14Z)/20:3(11Z,14Z,17Z)) (SMP0650994)

Organism: Rattus norvegicus
Category: Metabolite Pathway / Metabolic
Propagated by homology from SMP0213087

Summary:
Cardiolipin (CL) is an important component of the inner mitochondrial membrane where it constitutes about 20% of the total lipid composition. It is essential for the optimal function of numerous enzymes that are involved in mitochondrial energy metabolism (Wikipedia). Cardiolipin biosynthesis occurs mainly in the mitochondria, but there also exists an alternative synthesis route for CDP-diacylglycerol that takes place in the endoplasmic reticulum. This second route may supplement this pathway. All membrane-localized enzymes are coloured dark green in the image. First, dihydroxyacetone phosphate (or glycerone phosphate) from glycolysis is used by the cytosolic enzyme glycerol-3-phosphate dehydrogenase [NAD(+)] to synthesize sn-glycerol 3-phosphate. Second, the mitochondrial outer membrane enzyme glycerol-3-phosphate acyltransferase esterifies an acyl-group to the sn-1 position of sn-glycerol 3-phosphate to form 1-acyl-sn-glycerol 3-phosphate (lysophosphatidic acid or LPA). Third, the enzyme 1-acyl-sn-glycerol-3-phosphate acyltransferase converts LPA into phosphatidic acid (PA or 1,2-diacyl-sn-glycerol 3-phosphate) by esterifying an acyl-group to the sn-2 position of the glycerol backbone. PA is then transferred to the inner mitochondrial membrane to continue cardiolipin synthesis. Fourth, magnesium-dependent phosphatidate cytidylyltransferase catalyzes the conversion of PA into CDP-diacylglycerol. Fifth, CDP-diacylglycerol--glycerol-3-phosphate 3-phosphatidyltransferase synthesizes phosphatidylglycerophosphate (PGP). Sixth, phosphatidylglycerophosphatase and protein-tyrosine phosphatase dephosphorylates PGP to form phosphatidylglycerol (PG). Last, cardiolipin synthase catalyzes the synthesis of cardiolipin by transferring a phosphatidyl group from a second CDP-diacylglycerol to PG. It requires a divalent metal cation cofactor.

References:
PMID 15057822, PMID 22673903, PMID 15489334, PMID 15632090